EcuniculiEC2 (maureencarey/paradigm): Lipids
Organism: an organism or community that the file does not name
12 reactions and 3 genes.
The model file names no subsystems; reactions are grouped by the subsystem or pathway that their identifiers have in BiGG, VMH, KEGG or MetaCyc, so a group may be only a fragment of its pathway.

- ATP + CoA + Fatty acid (Iso-C14:0) -> AMP + Iso C140 CoA + Diphosphate in the cytosol. Fatty acid  CoA ligase  Iso C140, encoded by AEWQ_100810-t26_1-p1.
- ATP + CoA + Fatty acid (Anteiso-C15:0) -> AMP + Anteiso C150 CoA + Diphosphate in the cytosol. Fatty acid  CoA ligase  anteiso C150, encoded by AEWQ_100810-t26_1-p1.
- ATP + CoA + Fatty acid (iso-C16:0) -> AMP + Iso C160 CoA + Diphosphate in the cytosol. Fatty acid  CoA ligase  Iso C160, encoded by AEWQ_100810-t26_1-p1.
- ATP + CoA + Fatty acid (Iso-C17:0) -> AMP + Iso C170 CoA + Diphosphate in the cytosol. Fatty acid  CoA ligase  Iso C170, encoded by AEWQ_100810-t26_1-p1.
- ATP + CoA + Fatty acid (Anteiso-C17:0) -> AMP + Anteiso C170 CoA + Diphosphate in the cytosol. Fatty acid  CoA ligase  anteiso C170, encoded by AEWQ_100810-t26_1-p1.
- Acetyl-CoA + Decanoyl CoA -> 3-Oxododecanoyl-CoA + CoA in the cytosol. Acetyl CoA C acyltransferase  decanoyl CoA (EC 2.3.1.16), encoded by AEWQ_060870-t26_1-p1.
- ATP + CoA + Fatty acid (Anteiso-C17:1) -> AMP + Anteiso C171 CoA + Diphosphate in the cytosol. Fatty acid  CoA ligase  anteiso C171, encoded by AEWQ_100810-t26_1-p1.
- Acetyl-CoA + Dodecanoyl CoA n C120CoA -> 3-Oxotetradecanoyl-CoA + CoA in the cytosol. Acetyl CoA C acyltransferase  dodecanoyl CoA, encoded by AEWQ_060870-t26_1-p1.
- ATP + CoA + Fatty acid (Iso-C16:1) -> AMP + Iso C161 CoA + Diphosphate in the cytosol. Fatty acid  CoA ligase  Iso C161, encoded by AEWQ_100810-t26_1-p1.
- ATP + CoA + Fatty acid (Iso-C15:0) -> AMP + Iso C150 CoA + Diphosphate in the cytosol. Fatty acid  CoA ligase  Iso C150, encoded by AEWQ_100810-t26_1-p1.
- ATP + CoA + Fatty acid (Iso-C17:1) -> AMP + Iso C171 CoA + Diphosphate in the cytosol. Fatty acid  CoA ligase  Iso C171, encoded by AEWQ_100810-t26_1-p1.
- 7 Isopentenyl diphosphate + Trans trans cis Geranylgeranyl pyrophosphate -> Di trans poly cis Undecaprenyl diphosphate + 7 Diphosphate in the cytosol. Di trans poly cis Decaprenyl diphosphateisopentenyl diphosphate undecaprenylcistransferase, encoded by AEWQ_091930-t26_1-p1.

Genes: AEWQ_100810-t26_1-p1, AEWQ_060870-t26_1-p1, AEWQ_091930-t26_1-p1